# Cardiolipin Biosynthesis CL(i-12:0/a-17:0/i-17:0/a-21:0)[rac] (SMP0546804)

Organism: Bos taurus
Category: Metabolite Pathway / Metabolic
Propagated by homology from SMP0367499

## Summary
Cardiolipin (CL) is an important component of the inner mitochondrial membrane where it constitutes about 20% of the total lipid composition. It is essential for the optimal function of numerous enzymes that are involved in mitochondrial energy metabolism (Wikipedia). Cardiolipin biosynthesis occurs mainly in the mitochondria, but there also exists an alternative synthesis route for CDP-diacylglycerol that takes place in the endoplasmic reticulum. This second route may supplement this pathway. All membrane-localized enzymes are coloured dark green in the image. First, dihydroxyacetone phosphate (or glycerone phosphate) from glycolysis is used by the cytosolic enzyme glycerol-3-phosphate dehydrogenase [NAD(+)] to synthesize sn-glycerol 3-phosphate. Second, the mitochondrial outer membrane enzyme glycerol-3-phosphate acyltransferase esterifies an acyl-group to the sn-1 position of sn-glycerol 3-phosphate to form 1-acyl-sn-glycerol 3-phosphate (lysophosphatidic acid or LPA). Third, the enzyme 1-acyl-sn-glycerol-3-phosphate acyltransferase converts LPA into phosphatidic acid (PA or 1,2-diacyl-sn-glycerol 3-phosphate) by esterifying an acyl-group to the sn-2 position of the glycerol backbone. PA is then transferred to the inner mitochondrial membrane to continue cardiolipin synthesis. Fourth, magnesium-dependent phosphatidate cytidylyltransferase catalyzes the conversion of PA into CDP-diacylglycerol. Fifth, CDP-diacylglycerol--glycerol-3-phosphate 3-phosphatidyltransferase synthesizes phosphatidylglycerophosphate (PGP). Sixth, phosphatidylglycerophosphatase and protein-tyrosine phosphatase dephosphorylates PGP to form phosphatidylglycerol (PG). Last, cardiolipin synthase catalyzes the synthesis of cardiolipin by transferring a phosphatidyl group from a second CDP-diacylglycerol to PG. It requires a divalent metal cation cofactor.

## Proteins
Glycerol-3-phosphate dehydrogenase [NAD(+)], cytoplasmic (GPD1, Q5EA88); Glycerol-3-phosphate dehydrogenase [NAD(+)], cytoplasmic (GPD1, Q2HJE6); Phosphatidate cytidylyltransferase 2 (CDS2, A0JNC1); CDP-diacylglycerol--glycerol-3-phosphate 3-phosphatidyltransferase, mitochondrial (PGS1, Q2KJ28); Glycerol-3-phosphate acyltransferase; 1-Acyl-sn-glycerol-3-phosphate acyltransferase epsilon; Phosphatidylglycerophosphatase and protein-tyrosine phosphatase 1; Cardiolipin synthase

## Genes in the diagram
GPAM, AGPAT4, PTPMT1, CRLS1

## Metabolites
Anteisoheptadecanoyl-CoA; CDP-DG(i-12:0/a-17:0); CDP-DG(i-17:0/a-21:0); Coenzyme A; Cytidine monophosphate; Cytidine triphosphate; Dihydroxyacetone phosphate; Glycerol 3-phosphate; Hydrogen Ion; Isododecanoyl-CoA; LysoPA(i-12:0/0:0); NAD; NADH; PA(i-12:0/a-17:0); PG(16:0/16:0); PGP(i-12:0/a-17:0); Phosphate; Pyrophosphate; Water

## Reactions among these elements
1. Dihydroxyacetone phosphate + NADH => Glycerol 3-phosphate + NAD; enzyme: Glycerol-3-phosphate dehydrogenase [NAD(+)], cytoplasmic (GPD1)
2. Isododecanoyl-CoA + Glycerol 3-phosphate => Coenzyme A + LysoPA(i-12:0/0:0); enzyme: Glycerol-3-phosphate acyltransferase
3. LysoPA(i-12:0/0:0) + Anteisoheptadecanoyl-CoA => PA(i-12:0/a-17:0) + Coenzyme A; enzyme: 1-Acyl-sn-glycerol-3-phosphate acyltransferase epsilon
4. Cytidine triphosphate + PA(i-12:0/a-17:0) => Pyrophosphate + CDP-DG(i-12:0/a-17:0); enzyme: Phosphatidate cytidylyltransferase 2
5. CDP-DG(i-12:0/a-17:0) + Glycerol 3-phosphate => PGP(i-12:0/a-17:0) + Cytidine monophosphate; enzyme: CDP-diacylglycerol--glycerol-3-phosphate 3-phosphatidyltransferase, mitochondrial

## References
PMID 16305752, PMID 16276094, PMID 19393038